iGC535_HCO3High (abzuniga22/gem3): TCA Cycle
Organism: Nitrosomonas europaea
5 reactions and 5 genes.

1. Fumarase (FUM), EC 4.2.1.2
   Fumarate + H2O ⇌ L-Malate  (cytosol)
   Genes: ALW85_RS11935

2. Malate dehydrogenase (MDH), EC 1.1.1.299, 1.1.1.37
   L-Malate + NAD+ ⇌ H+ + NADH + Oxaloacetate  (cytosol)
   Genes: ALW85_RS04035

3. Citrate synthase (CS), EC 2.3.3.1, 2.3.3.16, 2.3.3.3
   Acetyl-CoA + H2O + Oxaloacetate → Citrate + CoA + H+  (cytosol)
   Genes: ALW85_RS12370

4. Aconitate hydratase (ACONT), EC 4.2.1.3
   Citrate ⇌ Isocitrate  (cytosol)
   Genes: ALW85_RS05225

5. Citrate lyase (CITL), EC 4.1.3.6
   Citrate → Acetate + Oxaloacetate  (cytosol)
   Genes: ALW85_RS09430